One subsystem of B_uniformis_HM_716 (behzadk/ParaGEM), a genome-scale metabolic model of an organism or community that the file does not name: 3 reactions and 2 genes.
The model file names no subsystems; reactions are grouped by the subsystem or pathway that their identifiers have in BiGG, VMH, KEGG or MetaCyc, so a group may be only a fragment of its pathway.

- H2O + Raffinose -> D-Galactose + Sucrose in the cytosol. Raffinose galactohydrolase (EC 3.2.1.22), encoded by EIY78858_1.
- H2O + Tryptophanyl-beta-D-glucuronide -> D-Glucuronate + H+ + L-Tryptophan in the cytosol. Beta-glucuronidase (tryptophanyl), encoded by EIY75125_1.
- L-Tryptophan + UDP-D-glucuronate <-> UDP + Tryptophanyl-beta-D-glucuronide in the cytosol. Glucuronosyltransferase (tryptophanyl), no gene assigned.

Genes: EIY75125_1, EIY78858_1

Subsystem: Galactose metabolism